Lipoic acid metabolism - Mycoplasmoides genitalium M2321
KEGG pathway mgc00785
Organism: Mycoplasmoides genitalium M2321 (Prokaryotes > Bacteria > Mycoplasmatota > Mycoplasmoides)
Genes are placed on KEGG's reference pathway by orthology. The organism may not use every step.
Only part of this genome's gene assignments is listed here.
Class: Metabolism > Metabolism of cofactors and vitamins

Pyruvate oxidation, pyruvate => acetyl-CoA (module M00307, complete in this genome)
1. Pyruvate + Thiamin diphosphate => 2-(alpha-Hydroxyethyl)thiamine diphosphate. Pyruvate + Thiamin diphosphate <=> 2-(alpha-Hydroxyethyl)thiamine diphosphate + CO2 (R00014, EC 1.2.4.1). Catalysed by pyruvate dehydrogenase E1 component subunit alpha: CM9_01630; pyruvate dehydrogenase E1 component subunit beta: CM9_01625.
2. 2-(alpha-Hydroxyethyl)thiamine diphosphate + Enzyme N6-(lipoyl)lysine <=> [Dihydrolipoyllysine-residue acetyltransferase] S-acetyldihydrolipoyllysine + Thiamin diphosphate (R03270, EC 1.2.4.1). Catalysed by pyruvate dehydrogenase E1 component subunit alpha: CM9_01630; pyruvate dehydrogenase E1 component subunit beta: CM9_01625.
3. [Dihydrolipoyllysine-residue acetyltransferase] S-acetyldihydrolipoyllysine => Acetyl-CoA + Enzyme N6-(dihydrolipoyl)lysine. Acetyl-CoA + Enzyme N6-(dihydrolipoyl)lysine <=> CoA + [Dihydrolipoyllysine-residue acetyltransferase] S-acetyldihydrolipoyllysine (R02569, EC 2.3.1.12). Catalysed by pyruvate dehydrogenase E2 component (dihydrolipoyllysine-residue acetyltransferase): CM9_01620.
* Alternative to steps 1-3: Pyruvate => Acetyl-CoA. Pyruvate + CoA + NAD+ <=> Acetyl-CoA + CO2 + NADH + H+ (R00209, EC 1.2.1.104). Catalysed by pyruvate dehydrogenase E1 component subunit alpha: CM9_01630; pyruvate dehydrogenase E1 component subunit beta: CM9_01625; dihydrolipoyl dehydrogenase: CM9_01615; pyruvate dehydrogenase E2 component (dihydrolipoyllysine-residue acetyltransferase): CM9_01620.
4. Enzyme N6-(dihydrolipoyl)lysine <=> Enzyme N6-(lipoyl)lysine. Enzyme N6-(dihydrolipoyl)lysine + NAD+ <=> Enzyme N6-(lipoyl)lysine + NADH + H+ (R07618, EC 1.8.1.4). Catalysed by dihydrolipoyl dehydrogenase: CM9_01615.

Further reactions
* Dihydrolipoylprotein <=> Lipoylprotein. Dihydrolipoylprotein + NAD+ <=> Lipoylprotein + NADH + H+ (R03815, EC 1.8.1.4). Catalysed by dihydrolipoyl dehydrogenase: CM9_01615.
* (R)-Lipoate => Lipoyl-AMP. ATP + (R)-Lipoate <=> Diphosphate + Lipoyl-AMP (R07770, EC 6.3.1.20). Catalysed by lipoate---protein ligase: CM9_01610.
* Octanoic acid => [Lipoyl-carrier protein E2]-N6-octanoyl-L-lysine. ATP + Octanoic acid + Lipoyl-carrier protein E2 <=> [Lipoyl-carrier protein E2]-N6-octanoyl-L-lysine + AMP + Diphosphate (R12429, EC 6.3.1.20). Catalysed by lipoate---protein ligase: CM9_01610.
* (R)-Lipoate => Lipoylprotein. ATP + (R)-Lipoate + Glycine cleavage system H <=> Lipoylprotein + AMP + Diphosphate (R12433, EC 6.3.1.20). Catalysed by lipoate---protein ligase: CM9_01610.
* Dihydrolipoate => Dihydrolipoyl-AMP. ATP + Dihydrolipoate <=> Dihydrolipoyl-AMP + Diphosphate (R12434). Catalysed by lipoate---protein ligase: CM9_01610.
* (R)-Lipoate => Enzyme N6-(lipoyl)lysine. ATP + (R)-Lipoate + Lipoyl-carrier protein E2 <=> Enzyme N6-(lipoyl)lysine + AMP + Diphosphate (R12449, EC 6.3.1.20). Catalysed by lipoate---protein ligase: CM9_01610.

Modules complete in this genome
* Pyruvate oxidation, pyruvate => acetyl-CoA (M00307)
